Metabolic pathways - Bubalus bubalis (water buffalo) (part 14 of 15)
KEGG pathway bbub01100
Organism: Bubalus bubalis (water buffalo) (Eukaryotes > Animals > Mammals > Artiodactyla)
The steps and any description are KEGG's general ones. This genome's genes are matched to them by orthology.

## Further reactions
  Protein N6-methyl-L-lysine <=> Protein N6,N6-dimethyl-L-lysine. S-Adenosyl-L-methionine + Protein N6-methyl-L-lysine <=> S-Adenosyl-L-homocysteine + Protein N6,N6-dimethyl-L-lysine (R04866, EC 2.1.1.354, 2.1.1.355, 2.1.1.356, 2.1.1.357, 2.1.1.359, 2.1.1.360, 2.1.1.362, 2.1.1.370, 2.1.1.371, 2.1.1.60). Catalysed by [histone H3]-lysine4 N-trimethyltransferase ASH1L: ASH1L; [histone H3]-lysine4 N-trimethyltransferase MLL1: KMT2A; [histone H3]-lysine4 N-trimethyltransferase MLL2: KMT2D; [histone H3]-lysine4 N-trimethyltransferase MLL3: KMT2C; [histone H3]-lysine4 N-trimethyltransferase MLL5: KMT2E; [histone H3]-lysine9 N-trimethyltransferase SUV39H: SUV39H1, SUV39H2; [histone H3]-lysine9 N-trimethyltransferase EHMT: EHMT1, EHMT2; [histone H3]-lysine4 N-trimethyltransferase SETD1: SETD1B, SETD1A; [histone H3]-lysine36 N-trimethyltransferase: SETD2; [histone H3]-lysine36 N-dimethyltransferase NSD2: NSD2; [histone H3]-lysine4 N-dimethyltransferase / [histone H3]-lysine27 N-dimethyltransferase: NSD3; [histone H3]-lysine4/36 N-trimethyltransferase SMYD: SMYD3, SMYD1, SMYD2; [histone H3]-lysine79 N-trimethyltransferase: DOT1L; [histone H4]-N-methyl-L-lysine20 N-methyltransferase: KMT5C (102390793), KMT5B (102405866); [histone H3]-lysine27 N-trimethyltransferase EZH2: EZH2; [histone H3]-lysine36 N-dimethyltransferase SETMAR: 102410920, 112580666, 123465037; [histone H3]-lysine36 N-dimethyltransferase NSD1: NSD1; [histone H3]-lysine27 N-trimethyltransferase EZH1: EZH1; [histone H3]-lysine9 N-trimethyltransferase SETDB2: 102392662; calmodulin-lysine N-methyltransferase: CAMKMT; [histone H3]-lysine4 N-trimethyltransferase PRDM7/9: 102398287, 102406655, PRDM9, 112582310, 112582680, 112582838, 123465617.
  Protein N6,N6-dimethyl-L-lysine <=> Protein N6,N6,N6-trimethyl-L-lysine. S-Adenosyl-L-methionine + Protein N6,N6-dimethyl-L-lysine <=> S-Adenosyl-L-homocysteine + Protein N6,N6,N6-trimethyl-L-lysine (R04867, EC 2.1.1.354, 2.1.1.355, 2.1.1.356, 2.1.1.359, 2.1.1.360, 2.1.1.366, 2.1.1.60). Catalysed by [histone H3]-lysine4 N-trimethyltransferase ASH1L: ASH1L; [histone H3]-lysine4 N-trimethyltransferase MLL1: KMT2A; [histone H3]-lysine4 N-trimethyltransferase MLL2: KMT2D; [histone H3]-lysine4 N-trimethyltransferase MLL3: KMT2C; [histone H3]-lysine4 N-trimethyltransferase MLL5: KMT2E; [histone H3]-lysine9 N-trimethyltransferase SUV39H: SUV39H1, SUV39H2; [histone H3]-lysine9 N-trimethyltransferase EHMT: EHMT1, EHMT2; [histone H3]-N6,N6-dimethyl-lysine9 N-methyltransferase: SETDB1 (102408652); [histone H3]-lysine4 N-trimethyltransferase SETD1: SETD1B, SETD1A; [histone H3]-lysine36 N-trimethyltransferase: SETD2; [histone H3]-lysine36 N-dimethyltransferase NSD2: NSD2; [histone H3]-lysine4 N-dimethyltransferase / [histone H3]-lysine27 N-dimethyltransferase: NSD3; [histone H3]-lysine4/36 N-trimethyltransferase SMYD: SMYD3, SMYD1, SMYD2; [histone H3]-lysine79 N-trimethyltransferase: DOT1L; [histone H3]-lysine27 N-trimethyltransferase EZH2: EZH2; [histone H3]-lysine36 N-dimethyltransferase NSD1: NSD1; [histone H3]-lysine27 N-trimethyltransferase EZH1: EZH1; [histone H3]-lysine9 N-trimethyltransferase SETDB2: 102392662; calmodulin-lysine N-methyltransferase: CAMKMT; [histone H3]-lysine4 N-trimethyltransferase PRDM7/9: 102398287, 102406655, PRDM9, 112582310, 112582680, 112582838, 123465617.
  Glutaminyl-tRNA <=> L-Glutamyl-tRNA(Gln). Glutaminyl-tRNA + L-Glutamate + Orthophosphate + ADP <=> L-Glutamyl-tRNA(Gln) + L-Glutamine + ATP + H2O (R03905, EC 6.3.5.7). Catalysed by aspartyl-tRNA(Asn)/glutamyl-tRNA(Gln) amidotransferase subunit A: QRSL1 (102415001); aspartyl-tRNA(Asn)/glutamyl-tRNA(Gln) amidotransferase subunit B: GATB (102401577); aspartyl-tRNA(Asn)/glutamyl-tRNA(Gln) amidotransferase subunit C: GATC (102395172).
  Chondroitin <=> Dermatan (R04104, EC 5.1.3.19). Catalysed by chondroitin-glucuronate 5-epimerase: DSE (102391733), DSEL (102398660).
  3-Hydroxyisovaleryl-CoA <=> 3-Methylcrotonyl-CoA. 3-Hydroxyisovaleryl-CoA <=> 3-Methylcrotonyl-CoA + H2O (R04137, EC 4.2.1.17). Catalysed by enoyl-CoA hydratase: ECHS1; enoyl-CoA hydratase / 3-hydroxyacyl-CoA dehydrogenase / 3,2-trans-enoyl-CoA isomerase: EHHADH; enoyl-CoA hydratase / long-chain 3-hydroxyacyl-CoA dehydrogenase: HADHA.
  2-Acyl-1-alkyl-sn-glycero-3-phosphate <=> 1-Alkyl-2-acylglycerol. 2-Acyl-1-alkyl-sn-glycero-3-phosphate + H2O <=> 1-Alkyl-2-acylglycerol + Orthophosphate (R04162, EC 3.1.3.4). Catalysed by phospholipid phosphatase: PLPP2, PLPP1, 102409556, PLPP3.
  Globoside <=> alpha-D-Galactosyl-(1->4)-beta-D-galactosyl-(1->4)-beta-D-glucosyl-(1<->1)-ceramide. alpha-D-Galactosyl-(1->4)-beta-D-galactosyl-(1->4)-beta-D-glucosyl-(1<->1)-ceramide + N-Acetyl-D-galactosamine <=> Globoside + H2O (R04184, EC 3.2.1.52). Catalysed by hexosaminidase: 102398732, 102407744, HEXA.
  alpha-D-Galactosyl-(1->4)-beta-D-galactosyl-(1->4)-beta-D-glucosyl-(1<->1)-ceramide <=> Lactosylceramide. alpha-D-Galactosyl-(1->4)-beta-D-galactosyl-(1->4)-beta-D-glucosyl-(1<->1)-ceramide + H2O <=> D-Galactose + Lactosylceramide (R03618, EC 3.2.1.22). Catalysed by alpha-galactosidase: GLA.
  (2S,3S)-3-Hydroxy-2-methylbutanoyl-CoA <=> 2-Methylacetoacetyl-CoA. (2S,3S)-3-Hydroxy-2-methylbutanoyl-CoA + NAD+ <=> 2-Methylacetoacetyl-CoA + NADH + H+ (R04203, EC 1.1.1.178, 1.1.1.35). Catalysed by 3-hydroxyacyl-CoA dehydrogenase: HADH; enoyl-CoA hydratase / 3-hydroxyacyl-CoA dehydrogenase / 3,2-trans-enoyl-CoA isomerase: EHHADH; 3-hydroxyacyl-CoA dehydrogenase / 3-hydroxy-2-methylbutyryl-CoA dehydrogenase: HSD17B10 (102403269).
  (2S,3S)-3-Hydroxy-2-methylbutanoyl-CoA <=> 2-Methylbut-2-enoyl-CoA. (2S,3S)-3-Hydroxy-2-methylbutanoyl-CoA <=> 2-Methylbut-2-enoyl-CoA + H2O (R04204, EC 4.2.1.17). Catalysed by enoyl-CoA hydratase: ECHS1; enoyl-CoA hydratase / 3-hydroxyacyl-CoA dehydrogenase / 3,2-trans-enoyl-CoA isomerase: EHHADH; enoyl-CoA hydratase / long-chain 3-hydroxyacyl-CoA dehydrogenase: HADHA.
  2-Methylbut-2-enoyl-CoA <=> (S)-2-Methylbutanoyl-CoA. (S)-2-Methylbutanoyl-CoA + Acceptor <=> 2-Methylbut-2-enoyl-CoA + Reduced acceptor (R03172, EC 1.3.8.1, 1.3.8.5, 1.3.8.7). Catalysed by butyryl-CoA dehydrogenase: ACADS; acyl-CoA dehydrogenase: ACADM, 123465897; short-chain 2-methylacyl-CoA dehydrogenase: ACADSB.
  2-Aminoethylphosphonate <=> CMP-2-aminoethylphosphonate. CTP + 2-Aminoethylphosphonate <=> Diphosphate + CMP-2-aminoethylphosphonate (R04247, EC 2.7.7.14). Catalysed by ethanolamine-phosphate cytidylyltransferase: PCYT2.
  CMP-2-aminoethylphosphonate <=> Diacylglyceryl-2-aminoethylphosphonate. CMP-2-aminoethylphosphonate + 1,2-Diacyl-sn-glycerol <=> CMP + Diacylglyceryl-2-aminoethylphosphonate (R04920, EC 2.7.8.1). Catalysed by ethanolaminephosphotransferase: SELENOI, 102407527; choline/ethanolamine phosphotransferase: CEPT1.
  trans-3-Hydroxy-L-proline <=> 1-Pyrroline-2-carboxylate. trans-3-Hydroxy-L-proline <=> 1-Pyrroline-2-carboxylate + H2O (R04374, EC 4.2.1.77). Catalysed by trans-L-3-hydroxyproline dehydratase: L3HYPDH (102410346).
  1-(1-Alkenyl)-sn-glycero-3-phosphoethanolamine <=> O-1-Alk-1-enyl-2-acyl-sn-glycero-3-phosphoethanolamine. Acyl-CoA + 1-(1-Alkenyl)-sn-glycero-3-phosphoethanolamine <=> CoA + O-1-Alk-1-enyl-2-acyl-sn-glycero-3-phosphoethanolamine (R04413, EC 2.3.1.121). Catalysed by lysophospholipid acyltransferase: LPCAT4.
  O-1-Alk-1-enyl-2-acyl-sn-glycero-3-phosphoethanolamine <=> 1-Alkyl-2-acylglycerophosphoethanolamine. 1-Alkyl-2-acylglycerophosphoethanolamine + 2 Ferrocytochrome b5 + Oxygen + 2 H+ <=> O-1-Alk-1-enyl-2-acyl-sn-glycero-3-phosphoethanolamine + 2 Ferricytochrome b5 + 2 H2O (R04571, EC 1.14.19.77). Catalysed by plasmanylethanolamine desaturase: PEDS1 (102400490).
  O-1-Alk-1-enyl-2-acyl-sn-glycero-3-phosphoethanolamine <=> 1-Alkenyl-2-acylglycerol. O-1-Alk-1-enyl-2-acyl-sn-glycero-3-phosphoethanolamine + CMP <=> 1-Alkenyl-2-acylglycerol + CDP-ethanolamine (R07384, EC 2.7.8.1). Catalysed by ethanolaminephosphotransferase: SELENOI, 102407527; choline/ethanolamine phosphotransferase: CEPT1.
  O-1-Alk-1-enyl-2-acyl-sn-glycero-3-phosphoethanolamine <=> 2-Acyl-1-(1-alkenyl)-sn-glycero-3-phosphate. O-1-Alk-1-enyl-2-acyl-sn-glycero-3-phosphoethanolamine + H2O <=> 2-Acyl-1-(1-alkenyl)-sn-glycero-3-phosphate + Ethanolamine (R07385, EC 3.1.4.4). Catalysed by phospholipase D1/2: PLD2, PLD1; phospholipase D3/4: PLD4, PLD3.
  Phosphatidylinositol-3,4,5-trisphosphate <=> 1-Phosphatidyl-D-myo-inositol 4,5-bisphosphate. Phosphatidylinositol-3,4,5-trisphosphate + H2O <=> 1-Phosphatidyl-D-myo-inositol 4,5-bisphosphate + Orthophosphate (R04513, EC 3.1.3.67). Catalysed by phosphatidylinositol-3,4,5-trisphosphate 3-phosphatase and dual-specificity protein phosphatase PTEN: PTEN.
  Phosphatidylinositol-3,4,5-trisphosphate <=> 1-Phosphatidyl-D-myo-inositol 4,5-bisphosphate. ATP + 1-Phosphatidyl-D-myo-inositol 4,5-bisphosphate <=> ADP + Phosphatidylinositol-3,4,5-trisphosphate (R04545, EC 2.7.1.153). Catalysed by phosphatidylinositol-4,5-bisphosphate 3-kinase catalytic subunit alpha/beta/delta: PIK3CA (102400519), PIK3CB (102404165), PIK3CD (102404610); phosphatidylinositol-4,5-bisphosphate 3-kinase catalytic subunit gamma: PIK3CG (102413532).
  D-Galactosyl-N-acetyl-D-galactosaminyl-(N-acetylneuraminyl)-D-galactosyl-D-glucosylceramide <=> N-Acetyl-D-galactosaminyl-(N-acetylneuraminyl)-D-galactosyl-D-glucosylceramide. D-Galactosyl-N-acetyl-D-galactosaminyl-(N-acetylneuraminyl)-D-galactosyl-D-glucosylceramide + H2O <=> N-Acetyl-D-galactosaminyl-(N-acetylneuraminyl)-D-galactosyl-D-glucosylceramide + D-Galactose (R04633, EC 3.2.1.23). Catalysed by beta-galactosidase: GLB1.
  N-Acetyl-D-galactosaminyl-(N-acetylneuraminyl)-D-galactosyl-D-glucosylceramide <=> GM3. N-Acetyl-D-galactosaminyl-(N-acetylneuraminyl)-D-galactosyl-D-glucosylceramide + H2O <=> GM3 + N-Acetyl-D-galactosamine (R04586, EC 3.2.1.52). Catalysed by hexosaminidase: 102398732, 102407744, HEXA.
  GM3 <=> Lactosylceramide. Lactosylceramide + N-Acetylneuraminate <=> GM3 + H2O (R03491, EC 3.2.1.18). Catalysed by sialidase-1: NEU1; sialidase-2/3/4: NEU4, NEU3, NEU2.
  17alpha,21-Dihydroxy-5beta-pregnane-3,11,20-trione <=> Cortisone. 17alpha,21-Dihydroxy-5beta-pregnane-3,11,20-trione + NADP+ <=> Cortisone + NADPH + H+ (R02893, EC 1.3.1.3). Catalysed by 3-oxo-5-beta-steroid 4-dehydrogenase: AKR1D1.
  Dihydrocortisol <=> Cortisol. Dihydrocortisol + NADP+ <=> Cortisol + NADPH + H+ (R02841, EC 1.3.1.3). Catalysed by 3-oxo-5-beta-steroid 4-dehydrogenase: AKR1D1.
  21-Deoxycortisol <=> 11beta-Hydroxyprogesterone. 21-Deoxycortisol + [Oxidized NADPH---hemoprotein reductase] + H2O <=> 11beta-Hydroxyprogesterone + [Reduced NADPH---hemoprotein reductase] + Oxygen (R04852, EC 1.14.14.19). Catalysed by steroid 17alpha-monooxygenase / 17alpha-hydroxyprogesterone deacetylase: 102412624, 112581551.
  5-Hydroxyindoleacetaldehyde <=> 5-Hydroxyindoleacetate. 5-Hydroxyindoleacetaldehyde + NAD+ + H2O <=> 5-Hydroxyindoleacetate + H+ + NADH (R04903, EC 1.2.1.3). Catalysed by aldehyde dehydrogenase (NAD+): ALDH2, ALDH3A2, ALDH16A1, ALDH1B1; aldehyde dehydrogenase family 9 member A1: ALDH9A1; aldehyde dehydrogenase family 7 member A1: ALDH7A1.
  5-Hydroxyindoleacetaldehyde <=> 5-Hydroxyindoleacetate. 5-Hydroxyindoleacetaldehyde + Oxygen + H2O <=> 5-Hydroxyindoleacetate + Hydrogen peroxide (R04904, EC 1.2.3.1). Catalysed by aldehyde oxidase: AOX1, 102391150, 102391488.
  5-Hydroxykynurenamine <=> 4,6-Dihydroxyquinoline. 5-Hydroxykynurenamine + H2O + Oxygen <=> 4,6-Dihydroxyquinoline + Ammonia + Hydrogen peroxide + H2O (R04908, EC 1.4.3.4). Catalysed by monoamine oxidase: MAOA, MAOB.
  5-Hydroxykynurenamine <=> 5-Hydroxykynurenine. 5-Hydroxykynurenamine + CO2 <=> 5-Hydroxykynurenine (R04909, EC 4.1.1.28). Catalysed by aromatic-L-amino-acid/L-tryptophan decarboxylase: DDC.
  Se-Methyl-L-selenocysteine <=> Methaneselenol. Se-Methyl-L-selenocysteine + H2O <=> Pyruvate + Ammonia + Methaneselenol (R09366, EC 4.4.1.1, 4.4.1.13). Catalysed by kynurenine---oxoglutarate transaminase / cysteine-S-conjugate beta-lyase / glutamine---phenylpyruvate transaminase: KYAT3, KYAT1; cystathionine gamma-lyase: CTH.
  L-Selenocystathionine <=> Selenohomocysteine. L-Selenocystathionine + H2O <=> Selenohomocysteine + Ammonia + Pyruvate (R04941, EC 4.4.1.13). Catalysed by kynurenine---oxoglutarate transaminase / cysteine-S-conjugate beta-lyase / glutamine---phenylpyruvate transaminase: KYAT3, KYAT1.
  Selenohomocysteine <=> L-Selenomethionine. Selenohomocysteine + 5-Methyltetrahydropteroyltri-L-glutamate <=> L-Selenomethionine + Tetrahydropteroyltri-L-glutamate (R09365, EC 2.1.1.13). Catalysed by 5-methyltetrahydrofolate--homocysteine methyltransferase: MTR.
  L-Selenomethionine <=> Methaneselenol. L-Selenomethionine + H2O <=> Methaneselenol + Ammonia + 2-Oxobutanoate (R04770, EC 4.4.1.1). Catalysed by cystathionine gamma-lyase: CTH.
  L-Selenomethionine <=> Selenomethionyl-tRNA(Met). ATP + L-Selenomethionine + tRNA(Met) <=> AMP + Diphosphate + Selenomethionyl-tRNA(Met) (R04773, EC 6.1.1.10). Catalysed by methionyl-tRNA synthetase: MARS1 (102405385), MARS2 (102407647).
  D-Urobilinogen <=> Bilirubin beta-diglucuronide. Bilirubin beta-diglucuronide + 2 H2O + 3 Reduced acceptor <=> D-Urobilinogen + 2 D-Glucuronate + 3 Acceptor (R04979, EC 3.2.1.31). Catalysed by beta-glucuronidase: 102398755, 102410676.
  GA1 <=> GA2. GA1 + H2O <=> GA2 + D-Galactose (R05112, EC 3.2.1.23). Catalysed by beta-galactosidase: GLB1.
  GA2 <=> Lactosylceramide. GA2 + H2O <=> Lactosylceramide + N-Acetyl-D-galactosamine (R03492, EC 3.2.1.52). Catalysed by hexosaminidase: 102398732, 102407744, HEXA.
  trans-3-Chloroacrylic acid <=> trans-3-Chloroallyl aldehyde. trans-3-Chloroallyl aldehyde + H2O <=> trans-3-Chloroacrylic acid + 2 H+ (R05237, EC 1.2.1.3). Catalysed by aldehyde dehydrogenase (NAD+): ALDH2, ALDH3A2, ALDH16A1, ALDH1B1.
  trans-3-Chloroallyl aldehyde <=> trans-3-Chloro-2-propene-1-ol. trans-3-Chloro-2-propene-1-ol + NAD+ <=> trans-3-Chloroallyl aldehyde + NADH + H+ (R05233, EC 1.1.1.1). Catalysed by S-(hydroxymethyl)glutathione dehydrogenase / alcohol dehydrogenase: 102407124.
  cis-3-Chloroacrylic acid <=> cis-3-Chloroallyl aldehyde. cis-3-Chloroallyl aldehyde + H2O <=> cis-3-Chloroacrylic acid + 2 H+ (R05238, EC 1.2.1.3). Catalysed by aldehyde dehydrogenase (NAD+): ALDH2, ALDH3A2, ALDH16A1, ALDH1B1.
  cis-3-Chloroallyl aldehyde <=> cis-3-Chloro-2-propene-1-ol. cis-3-Chloro-2-propene-1-ol + NAD+ <=> cis-3-Chloroallyl aldehyde + NADH + H+ (R05234, EC 1.1.1.1). Catalysed by S-(hydroxymethyl)glutathione dehydrogenase / alcohol dehydrogenase: 102407124.
  Chloroacetic acid <=> Chloroacetaldehyde. Chloroacetaldehyde + NAD+ + H2O <=> Chloroacetic acid + NADH + H+ (R05286, EC 1.2.1.3). Catalysed by aldehyde dehydrogenase (NAD+): ALDH2, ALDH3A2, ALDH16A1, ALDH1B1.
  cis-2-Chloro-4-carboxymethylenebut-2-en-1,4-olide <=> 2-Chloromaleylacetate. cis-2-Chloro-4-carboxymethylenebut-2-en-1,4-olide + H2O <=> 2-Chloromaleylacetate (R05511, EC 3.1.1.45). Catalysed by carboxymethylenebutenolidase: CMBL.
  Reduced riboflavin <=> Riboflavin. Reduced riboflavin + NADP+ <=> Riboflavin + NADPH + H+ (R05707, EC 1.5.1.30). Catalysed by biliverdin reductase / flavin reductase: BLVRB.
  1-Phosphatidyl-1D-myo-inositol 3,5-bisphosphate <=> 1-Phosphatidyl-1D-myo-inositol 3-phosphate. ATP + 1-Phosphatidyl-1D-myo-inositol 3-phosphate <=> ADP + 1-Phosphatidyl-1D-myo-inositol 3,5-bisphosphate (R05802, EC 2.7.1.150). Catalysed by 1-phosphatidylinositol-3-phosphate 5-kinase: PIKFYVE (102413075).
  Sialyl-Tn antigen <=> Tn antigen. CMP-N-acetylneuraminate + Tn antigen <=> CMP + Sialyl-Tn antigen (R05911, EC 2.4.3.3). Catalysed by alpha-N-acetylgalactosaminide alpha-2,6-sialyltransferase (sialyltransferase 7A): ST6GALNAC1.
  GT1aalpha <=> GD1a. CMP-N-acetylneuraminate + GD1a <=> CMP + GT1aalpha (R05945). Catalysed by N-acetylgalactosaminide alpha-2,6-sialyltransferase (sialyltransferase 7F): ST6GALNAC6 (102397233).
  GQ1balpha <=> GT1b. CMP-N-acetylneuraminate + GT1b <=> CMP + GQ1balpha (R05951). Catalysed by N-acetylgalactosaminide alpha-2,6-sialyltransferase (sialyltransferase 7F): ST6GALNAC6.
  GD1a <=> GM1b. CMP-N-acetylneuraminate + GM1b <=> CMP + GD1a (R05959, EC 2.4.3.7). Catalysed by N-acetylgalactosaminide alpha-2,6-sialyltransferase (sialyltransferase 7C): ST6GALNAC3; N-acetylgalactosaminide alpha-2,6-sialyltransferase (sialyltransferase 7D): ST6GALNAC4; N-acetylgalactosaminide alpha-2,6-sialyltransferase (sialyltransferase 7E): ST6GALNAC5 (102404045); N-acetylgalactosaminide alpha-2,6-sialyltransferase (sialyltransferase 7F): ST6GALNAC6.
  Forssman antigen <=> Globoside. UDP-N-acetyl-D-galactosamine + Globoside <=> UDP + Forssman antigen (R05965, EC 2.4.1.88). Catalysed by globoside alpha-N-acetylgalactosaminyltransferase: GBGT1.
  Forssman antigen <=> Globoside. H2O + Forssman antigen <=> N-Acetyl-D-galactosamine + Globoside (R05966, EC 3.2.1.49). Catalysed by alpha-N-acetylgalactosaminidase: NAGA (102404704).
  Globo-H <=> Galactosylgloboside. GDP-L-fucose + Galactosylgloboside <=> GDP + Globo-H (R05968, EC 2.4.1.69). Catalysed by galactoside 2-L-fucosyltransferase 1/2: FUT2, FUT1, 102410181.
  Sialyl-3-paragloboside <=> IV3NeuAc,III3Fuc-nLc4Cer. GDP-L-fucose + Sialyl-3-paragloboside <=> GDP + IV3NeuAc,III3Fuc-nLc4Cer (R06075, EC 2.4.1.-). Catalysed by galactoside alpha-1,3-fucosyltransferase 4: FUT4; galactoside alpha-1,3-fucosyltransferase 7: FUT7 (102400456).
  Type IA glycolipid <=> IV2Fuc-Lc4Cer. UDP-N-acetyl-D-galactosamine + IV2Fuc-Lc4Cer <=> UDP + Type IA glycolipid (R06167, EC 2.4.1.40). Catalysed by histo-blood group ABO system transferase: ABO.
  L-Allothreonine <=> Glycine. L-Allothreonine <=> Glycine + Acetaldehyde (R06171, EC 4.1.2.48). Catalysed by threonine aldolase: 102396503.
  Type II A antigen <=> IV2Fuc-nLc4Cer. UDP-N-acetyl-D-galactosamine + IV2Fuc-nLc4Cer <=> UDP + Type II A antigen (R06187, EC 2.4.1.40). Catalysed by histo-blood group ABO system transferase: ABO.
  Gal-TypeIIA glycolipid <=> Type IIIH glycolipid. GDP-L-fucose + Gal-TypeIIA glycolipid <=> GDP + Type IIIH glycolipid (R06031, EC 2.4.1.69). Catalysed by galactoside 2-L-fucosyltransferase 1/2: FUT2, FUT1, 102410181.
  Type IIIH glycolipid <=> Type IIIA glycolipid. UDP-N-acetyl-D-galactosamine + Type IIIH glycolipid <=> UDP + Type IIIA glycolipid (R06197, EC 2.4.1.40). Catalysed by histo-blood group ABO system transferase: ABO.
  20-HETE <=> Arachidonate. Arachidonate + [Reduced NADPH---hemoprotein reductase] + Oxygen <=> 20-HETE + [Oxidized NADPH---hemoprotein reductase] + H2O (R07041, EC 1.14.14.80). Catalysed by long-chain fatty acid omega-monooxygenase: 102410846; long-chain fatty acid omega-monooxygenase: 102406283, 102409965, 102414760.
  11H-14,15-EETA <=> 15(S)-HPETE. 15(S)-HPETE <=> 11H-14,15-EETA (R07043, EC 1.14.14.1). Catalysed by cytochrome P450 family 2 subfamily C: 102391944, 102392701, 102398418, 102401059, 102401347; cytochrome P450 family 2 subfamily J: 102409898, 102410549, 102410893, 102411225, 102411786.
  15(S)-HPETE <=> Arachidonate. Arachidonate + Oxygen <=> 15(S)-HPETE (R01593, EC 1.13.11.33). Catalysed by arachidonate 15-lipoxygenase: ALOX15; arachidonate 15-lipoxygenase (second type) / 8-lipoxygenase (S-type): ALOX15B.
  15(S)-HPETE <=> (15S)-15-Hydroxy-5,8,11-cis-13-trans-eicosatetraenoate. 2 Glutathione + 15(S)-HPETE <=> Glutathione disulfide + (15S)-15-Hydroxy-5,8,11-cis-13-trans-eicosatetraenoate + H2O (R07035, EC 1.11.1.12). Catalysed by phospholipid-hydroperoxide glutathione peroxidase: GPX4.
  15(S)-HPETE <=> 15H-11,12-EETA (R07042, EC 1.14.14.1). Catalysed by cytochrome P450 family 2 subfamily C: 102391944, 102392701, 102398418, 102401059, 102401347; cytochrome P450 family 2 subfamily J: 102409898, 102410549, 102410893, 102411225, 102411786.
  15H-11,12-EETA <=> 11,12,15-THETA. 15H-11,12-EETA + H2O <=> 11,12,15-THETA (R07044, EC 1.14.14.1). Catalysed by cytochrome P450 family 2 subfamily J: 102409898, 102410549, 102410893, 102411225, 102411786.
  11H-14,15-EETA <=> 11,14,15-THETA. 11H-14,15-EETA + H2O <=> 11,14,15-THETA (R07045, EC 1.14.14.1). Catalysed by cytochrome P450 family 2 subfamily J: 102409898, 102410549, 102410893, 102411225, 102411786.
  19(S)-HETE <=> Arachidonate. Arachidonate + [Reduced NADPH---hemoprotein reductase] + Oxygen <=> 19(S)-HETE + [Oxidized NADPH---hemoprotein reductase] + H2O (R07046, EC 1.14.14.1, 1.14.14.80, 1.14.14.-). Catalysed by cytochrome P450 family 2 subfamily E1: 102416619; cytochrome P450 family 2 subfamily J: 102409898, 102410549, 102410893, 102411225, 102411786; long-chain fatty acid omega-monooxygenase: 102410846; long-chain fatty acid omega-monooxygenase: 102406283, 102409965, 102414760.
  9(10)-EpOME <=> Linoleate. Linoleate + Oxygen + NADPH + H+ <=> 9(10)-EpOME + NADP+ + H2O (R07055, EC 1.14.14.1, 1.14.14.-). Catalysed by cytochrome P450 family 1 subfamily A2: 102399561; cytochrome P450 family 2 subfamily C: 102391944, 102392701, 102398418, 102401059, 102401347; cytochrome P450 family 2 subfamily E1: 102416619; cytochrome P450 family 2 subfamily J: 102409898, 102410549, 102410893, 102411225, 102411786; cytochrome P450 family 3 subfamily A: 102405595, 102405926, 102406240, 102412400.
  12(13)-EpOME <=> Linoleate. Linoleate + Oxygen + NADPH + H+ <=> 12(13)-EpOME + NADP+ + H2O (R07056, EC 1.14.14.1, 1.14.14.-). Catalysed by cytochrome P450 family 1 subfamily A2: 102399561; cytochrome P450 family 2 subfamily C: 102391944, 102392701, 102398418, 102401059, 102401347; cytochrome P450 family 2 subfamily E1: 102416619; cytochrome P450 family 2 subfamily J: 102409898, 102410549, 102410893, 102411225, 102411786; cytochrome P450 family 3 subfamily A: 102405595, 102405926, 102406240, 102412400.
  1-(1-Alkenyl)-sn-glycero-3-phosphoethanolamine <=> O-1-Alk-1-enyl-2-acyl-sn-glycero-3-phosphoethanolamine. O-1-Alk-1-enyl-2-acyl-sn-glycero-3-phosphoethanolamine + H2O <=> 1-(1-Alkenyl)-sn-glycero-3-phosphoethanolamine + Carboxylate (R07379, EC 3.1.1.4). Catalysed by secretory phospholipase A2: 102389829, PLA2G1B, PLA2G2C, PLA2G2F, 102400731, PLA2G5, 102402212, 102402444, 102402530, PLA2G2E, 102402999, PLA2G3, PLA2G12B, PLA2G12A, 123332249; phospholipase B1, membrane-associated: PLB1; cytosolic phospholipase A2: PLA2G4A, PLA2G4F, PLA2G4D, PLA2G4E, 102398843; HRAS-like suppressor 3: 102390273, 102400403, 102400714, 112585204.
  1-(1-Alkenyl)-sn-glycero-3-phosphoethanolamine <=> 1-(1-Alkenyl)-sn-glycerol. 1-(1-Alkenyl)-sn-glycero-3-phosphoethanolamine + H2O <=> 1-(1-Alkenyl)-sn-glycerol + Ethanolamine phosphate (R07380, EC 3.1.4.-). Catalysed by ectonucleotide pyrophosphatase/phosphodiesterase family member 6: ENPP6 (102389308).
  1-(1-Alkenyl)-sn-glycero-3-phosphoethanolamine <=> 1-(1-Alkenyl)-sn-glycero-3-phosphate. 1-(1-Alkenyl)-sn-glycero-3-phosphoethanolamine + H2O <=> 1-(1-Alkenyl)-sn-glycero-3-phosphate + Ethanolamine (R07388, EC 3.1.4.39). Catalysed by ectonucleotide pyrophosphatase/phosphodiesterase family member 2: ENPP2 (102392608); lysophospholipase D: GDPD3 (102402327), GDPD1 (102412738).
  (R)-Lipoate <=> Lipoyl-AMP. ATP + (R)-Lipoate <=> Diphosphate + Lipoyl-AMP (R07770, EC 6.3.1.20). Catalysed by medium-chain acyl-CoA ligase / lipoate-activating enzyme: ACSM1.
  4-Fluoromuconolactone <=> 2-Maleylacetate. 4-Fluoromuconolactone + H2O <=> 2-Maleylacetate + Hydrofluoric acid (R08121, EC 3.1.1.45). Catalysed by carboxymethylenebutenolidase: CMBL.
  9-cis-Retinol <=> 9-cis-Retinal. 9-cis-Retinol + NAD+ <=> 9-cis-Retinal + NADH + H+ (R08382, EC 1.1.1.315). Catalysed by 11-cis-retinol dehydrogenase / 3alpha-hydroxysteroid dehydrogenase: RDH5.
  9-cis-Retinal <=> 9-cis-Retinoic acid. 9-cis-Retinal + Oxygen + H2O <=> 9-cis-Retinoic acid + Hydrogen peroxide (R08384, EC 1.2.3.1). Catalysed by aldehyde oxidase: AOX1, 102391150, 102391488.
  9-cis-Retinal <=> 9-cis-Retinoic acid. 9-cis-Retinal + NAD+ + H2O <=> 9-cis-Retinoic acid + NADH + H+ (R08385, EC 1.2.1.36). Catalysed by retinal dehydrogenase: ALDH1A3, ALDH1A1, ALDH1A2.
  9-cis-Retinol <=> 9-cis-Retinal. 9-cis-Retinol + NADP+ <=> 9-cis-Retinal + NADPH + H+ (R08383, EC 1.1.1.-). Catalysed by dehydrogenase/reductase SDR family member 4: 102392353; retinol dehydrogenase 11: RDH11.
  5alpha-Pregnane-3,20-dione <=> Allopregnanolone. 5alpha-Pregnane-3,20-dione + NADPH + H+ <=> Allopregnanolone + NADP+ (R08957, EC 1.1.1.213). Catalysed by aldo-keto reductase family 1 member C3: 102389138, 102395293, 102395635, 102396460, 102396772, 102399119, 102400645, 102404780, 102415234.
  Allopregnanolone <=> 5alpha-Pregnane-3alpha,17alpha-diol-20-one. Allopregnanolone + [Reduced NADPH---hemoprotein reductase] + Oxygen <=> 5alpha-Pregnane-3alpha,17alpha-diol-20-one + [Oxidized NADPH---hemoprotein reductase] + H2O (R13213, EC 1.14.14.19). Catalysed by steroid 17alpha-monooxygenase / 17alpha-hydroxyprogesterone deacetylase: 102412624, 112581551.
  5alpha-Pregnan-20alpha-ol-3-one <=> 5alpha-Pregnane-3alpha,20alpha-diol. 5alpha-Pregnan-20alpha-ol-3-one + NADPH + H+ <=> 5alpha-Pregnane-3alpha,20alpha-diol + NADP+ (R08960, EC 1.1.1.213). Catalysed by aldo-keto reductase family 1 member C3: 102389138, 102395293, 102395635, 102396460, 102396772, 102399119, 102400645, 102404780, 102415234.
  N-Acetyl-D-galactosamine <=> N-Acetyl-alpha-D-galactosamine 1-phosphate. N-Acetyl-D-galactosamine + ATP <=> N-Acetyl-alpha-D-galactosamine 1-phosphate + ADP (R08967, EC 2.7.1.157). Catalysed by N-acetylgalactosamine kinase: GALK2 (102402043).
  Links Long-chain acyl-CoA and CoA. Long-chain acyl-CoA + H2O <=> Long-chain fatty acid + CoA (R09450, EC 3.1.2.2). Catalysed by acyl-coenzyme A thioesterase 1/2/4: 102408471, 102409014, 102409564, 112587791; acyl-coenzyme A thioesterase THEM4: THEM4 (102392814); acyl-coenzyme A thioesterase 7: ACOT7; acyl-coenzyme A thioesterase THEM5: THEM5 (102392491); acyl-coenzyme A thioesterase MBLAC2: MBLAC2 (102396073).
  Prostaglandin F2alpha <=> Prostaglandin H2. Thioredoxin + Prostaglandin H2 <=> Thioredoxin disulfide + Prostaglandin F2alpha (R09506, EC 1.11.1.20). Catalysed by prostamide/prostaglandin F2alpha synthase: PRXL2B (102407584).
  FADH2 <=> FAD. FAD + NADPH + H+ <=> FADH2 + NADP+ (R09520, EC 1.5.1.30). Catalysed by biliverdin reductase / flavin reductase: BLVRB.
  Phosphatidylinositol-3,4,5-trisphosphate <=> 1-Phosphatidyl-1D-myo-inositol 3,4-bisphosphate. Phosphatidylinositol-3,4,5-trisphosphate + H2O <=> 1-Phosphatidyl-1D-myo-inositol 3,4-bisphosphate + Orthophosphate (R09827, EC 3.1.3.36, 3.1.3.86). Catalysed by inositol polyphosphate 5-phosphatase INPP5B/F: INPP5B, OCRL; phosphatidylinositol-3,4,5-trisphosphate 5-phosphatase 1: INPP5D (102395550); phosphatidylinositol-3,4,5-trisphosphate 5-phosphatase 2: INPPL1 (102402942); inositol polyphosphate 5-phosphatase INPP5E: INPP5E; synaptojanin: SYNJ1, SYNJ2.
  Leukotriene C4 <=> Leukotriene D4. Leukotriene C4 + H2O <=> Leukotriene D4 + L-Glutamate (R09875, EC 3.4.19.14). Catalysed by gamma-glutamyltranspeptidase / glutathione hydrolase / leukotriene-C4 hydrolase: GGT5, 102412993.
  2,3-Epoxymenaquinone <=> Menaquinol. 2,3-Epoxymenaquinone + Gla protein + H2O <=> Menaquinol + Gla protein precursor + CO2 + Oxygen (R09991, EC 4.1.1.90). Catalysed by vitamin K-dependent gamma-carboxylase: GGCX.
  2,3-Epoxymenaquinone <=> Menaquinone. 2,3-Epoxymenaquinone + Dithiothreitol <=> Menaquinone + Oxidized dithiothreitol + H2O (R09992, EC 1.17.4.4). Catalysed by vitamin-K-epoxide reductase (warfarin-sensitive): VKORC1L1, VKORC1.
